AGORA 1.03 Yersinia pseudotuberculosis YPIII, a genome-scale metabolic model of Yersinia pseudotuberculosis YPIII: subsystems with one or two reactions

- 2-Dehydro-3-deoxy-L-pentonate → 2,5-Dioxopentanoate + Water in the cytosol. 2-Dehydro-3-deoxy-L-arabinonate hydro-lyase, encoded by g.1842.peg.2168.
- D-Galactarate → 5-Dehydro-4-deoxy-D-glucarate + Water in the cytosol. galactarate dehydratase (EC 4.2.1.42), encoded by g.1842.peg.3844.
Subsystem: Ascorbate and aldarate metabolism

- 2-Hydroxymuconate ⇌ 4-Oxalocrotonate in the cytosol. 4-oxalocrotonate tautomerase, encoded by g.1842.peg.495.
- 2-Carboxy-2,5-dihydro-5-oxofuran-2-acetate + proton → 5-Oxo-4,5-dihydrofuran-2-acetate + carbon dioxide in the cytosol. 4-carboxymuconolactone decarboxylase (EC 4.1.1.44), encoded by g.1842.peg.3971 or g.1842.peg.1212.
Subsystem: Benzoate degradation

- dTTP + D-Glucose 1-phosphate + proton → dTDP-glucose(2-) + Diphosphate in the cytosol. Glucose-1-Phosphate Thymidylyltransferase (EC 2.7.7.24), encoded by g.1842.peg.3717.
- dTDP-glucose(2-) → dTDP-4-dehydro-6-deoxy-alpha-D-glucose(2-) + Water in the cytosol. DTDPglucose 4, 6-Dehydratase (EC 4.2.1.46), encoded by g.1842.peg.3844.
Subsystem: Nucleotide sugar metabolism

- L-Glutamyl-tRNA(Glu) + proton + Nicotinamide adenine dinucleotide phosphate - reduced → L-Glutamate 1-semialdehyde + Nicotinamide adenine dinucleotide phosphate + tRNA (Glu) in the cytosol. glutamyl-tRNA reductase (EC 1.2.1.70), encoded by g.1842.peg.1041.
- ATP + L-glutamate(1-) + tRNA (Glu) → AMP + L-Glutamyl-tRNA(Glu) + Diphosphate in the cytosol. Glutamyl-tRNA synthetase (EC 6.1.1, 6.1.1.17, 6.1.1.24), encoded by g.1842.peg.248.
Subsystem: tRNA Charging

- GTP + Water → 7,8-dihydroneopterin 3-triphosphate(4-) + Formate + proton in the cytosol. GTP Cyclohydrolase I (EC 3.5.4.16), encoded by 502800.3.peg.2531.
Subsystem: Tetrahydrobiopterin metabolism

- carbon dioxide + Water ⇌ proton + Bicarbonate in the cytosol. Carboxylic Acid Dissociation, encoded by g.1842.peg.3436 or g.1842.peg.860.
- Hydrogen peroxide + methanol → formaldehyde + 2 Water in the cytosol. Peroxidase (Multiple Substrates) (EC 1.11.1.21, 1.11.1.6, 1.11.1.7), encoded by (g.1842.peg.2560 or g.1842.peg.2034) or g.1842.peg.2560.
Subsystem: Miscellaneous

- Coenzyme A + proton + Hydroxymethylglutaryl-CoA ⇌ Acetoacetyl-CoA + Acetyl-CoA + Water in the cytosol. Hydroxymethylglutaryl CoA synthase (EC 2.3.3.10), encoded by g.1842.peg.2539.
Subsystem: Squalene and cholesterol synthesis

- Water + pantetheine → cysteaminium + (R)-Pantothenate in the cytosol. (R)-Pantetheine Amidohydrolase (EC 3.5.1.92), encoded by g.1842.peg.1710.
- N-[(R)-pantothenoyl]-L-cysteinate + ATP ⇌ N-((R)-4-Phosphopantothenoyl)-L-cysteine + ADP + proton in the cytosol. ATP:Pantothenate 4-Phosphotransferase (EC 2.7.1.33), encoded by g.1842.peg.2958.
Subsystem: CoA catabolism

- Nicotinamide adenine dinucleotide phosphate + Protein dithiol ⇌ proton + Nicotinamide adenine dinucleotide phosphate - reduced + Protein disulfide in the cytosol. NADPH protein-disulfide oxidoreductase, encoded by g.1842.peg.3937.
- Water + Peptide-L-methionine + Oxidized thioredoxin ⇌ Peptide-L-methionine (R)-S-oxide + Reduced thioredoxin in the cytosol. Peptide-methionine thioredoxin-disulfide S-oxidoreductase, encoded by g.1842.peg.1689.
Subsystem: Others

- Nicotinamide adenine dinucleotide + All-trans-Retinol ⇌ proton + Nicotinamide adenine dinucleotide - reduced + All-trans-Retinal in the cytosol. Retinol Dehydrogenase (All-Trans) (EC 1.1.1.1, 1.1.1.105), encoded by g.1842.peg.1012.
Subsystem: Vitamin A metabolism

- ATP + Lipoate ⇌ lipoyl-AMP(1-) + Diphosphate in the cytosol. RE1944 (EC 2.7.7.63, 6.3.1.20), encoded by g.1842.peg.3642 or g.1842.peg.1862.
Subsystem: Lipoate metabolism

- Water + Sedoheptulose 1,7-bisphosphate → hydrogenphosphate + Sedoheptulose 7-phosphate in the cytosol. Sedoheptulose 1,7-bisphosphate 1-phosphohydrolase, encoded by g.1842.peg.1186.
Subsystem: Carbon fixation in photosynthetic organisms

- ATP + Water + Selenide → AMP + hydrogenphosphate + Selenophosphate in the cytosol. Selenophosphate Synthase (EC 2.7.9.3), encoded by g.1842.peg.1983.
Subsystem: Selenoamino acid metabolism

- Nicotinamide adenine dinucleotide + 5beta-cholestane-3alpha,7alpha,26-triol ⇌ proton + Nicotinamide adenine dinucleotide - reduced + 3alpha,7alpha-dihydroxy-5beta-cholestan-26-al in the cytosol. Alcohol Dehydrogenase Bile Acid Biosynthesis, encoded by g.1842.peg.1012.
Subsystem: Bile acid synthesis